Cardiolipin Biosynthesis CL(i-13:0/i-13:0/i-13:0/15:0) (SMP0558287)

Organism: Bos taurus
Category: Metabolite Pathway / Metabolic
Propagated by homology from SMP0382859

Summary
Cardiolipin (CL) is an important component of the inner mitochondrial membrane where it constitutes about 20% of the total lipid composition. It is essential for the optimal function of numerous enzymes that are involved in mitochondrial energy metabolism (Wikipedia). Cardiolipin biosynthesis occurs mainly in the mitochondria, but there also exists an alternative synthesis route for CDP-diacylglycerol that takes place in the endoplasmic reticulum. This second route may supplement this pathway. All membrane-localized enzymes are coloured dark green in the image. First, dihydroxyacetone phosphate (or glycerone phosphate) from glycolysis is used by the cytosolic enzyme glycerol-3-phosphate dehydrogenase [NAD(+)] to synthesize sn-glycerol 3-phosphate. Second, the mitochondrial outer membrane enzyme glycerol-3-phosphate acyltransferase esterifies an acyl-group to the sn-1 position of sn-glycerol 3-phosphate to form 1-acyl-sn-glycerol 3-phosphate (lysophosphatidic acid or LPA). Third, the enzyme 1-acyl-sn-glycerol-3-phosphate acyltransferase converts LPA into phosphatidic acid (PA or 1,2-diacyl-sn-glycerol 3-phosphate) by esterifying an acyl-group to the sn-2 position of the glycerol backbone. PA is then transferred to the inner mitochondrial membrane to continue cardiolipin synthesis. Fourth, magnesium-dependent phosphatidate cytidylyltransferase catalyzes the conversion of PA into CDP-diacylglycerol. Fifth, CDP-diacylglycerol--glycerol-3-phosphate 3-phosphatidyltransferase synthesizes phosphatidylglycerophosphate (PGP). Sixth, phosphatidylglycerophosphatase and protein-tyrosine phosphatase dephosphorylates PGP to form phosphatidylglycerol (PG). Last, cardiolipin synthase catalyzes the synthesis of cardiolipin by transferring a phosphatidyl group from a second CDP-diacylglycerol to PG. It requires a divalent metal cation cofactor.

Proteins
Glycerol-3-phosphate dehydrogenase [NAD(+)], cytoplasmic (GPD1, Q5EA88); Glycerol-3-phosphate dehydrogenase [NAD(+)], cytoplasmic (GPD1, Q2HJE6); Phosphatidate cytidylyltransferase 2 (CDS2, A0JNC1); CDP-diacylglycerol--glycerol-3-phosphate 3-phosphatidyltransferase, mitochondrial (PGS1, Q2KJ28); Glycerol-3-phosphate acyltransferase; 1-Acyl-sn-glycerol-3-phosphate acyltransferase epsilon; Phosphatidylglycerophosphatase and protein-tyrosine phosphatase 1; Cardiolipin synthase

Genes in the diagram
GPAM, AGPAT4, PTPMT1, CRLS1

Metabolites
CDP-DG(i-13:0/i-13:0); Coenzyme A; Cytidine monophosphate; Cytidine triphosphate; Dihydroxyacetone phosphate; Glycerol 3-phosphate; Hydrogen Ion; Isotridecanoyl-CoA; LysoPA(i-13:0/0:0); NAD; NADH; PA(i-13:0/i-13:0); PG(16:0/16:0); PGP(i-13:0/i-13:0); Phosphate; Pyrophosphate; Water

Reactions among these elements
1. Dihydroxyacetone phosphate + NADH => Glycerol 3-phosphate + NAD; catalysed by Glycerol-3-phosphate dehydrogenase [NAD(+)], cytoplasmic (GPD1)
2. Isotridecanoyl-CoA + Glycerol 3-phosphate => Coenzyme A + LysoPA(i-13:0/0:0); catalysed by Glycerol-3-phosphate acyltransferase
3. LysoPA(i-13:0/0:0) + Isotridecanoyl-CoA => PA(i-13:0/i-13:0) + Coenzyme A; catalysed by 1-Acyl-sn-glycerol-3-phosphate acyltransferase epsilon
4. Cytidine triphosphate + PA(i-13:0/i-13:0) => Pyrophosphate + CDP-DG(i-13:0/i-13:0); catalysed by Phosphatidate cytidylyltransferase 2
5. CDP-DG(i-13:0/i-13:0) + Glycerol 3-phosphate => PGP(i-13:0/i-13:0) + Cytidine monophosphate; catalysed by CDP-diacylglycerol--glycerol-3-phosphate 3-phosphatidyltransferase, mitochondrial

References
PMID 16305752, PMID 16276094, PMID 19393038